Path2Models BMID000000140619: Nitrogen metabolism
Organism: Bacillus cereus F837/76
20 reactions and 37 genes.
The model assigns no subsystems; reactions are grouped by the KEGG pathway of their KEGG reaction, so a group may be only a fragment of its pathway. Arrows are two-way because the pipeline did not curate directions.

1. L-Glutamate:ammonia ligase (ADP-forming), EC 6.3.1.2
   H(+) + L-glutamine zwitterion + ADP + phosphate ⇌ NH4(+) + ATP + L-glutamate  (intracellular)
   Genes: bcf_18360 or bcf_02445 or bcf_15375 or MetaCyc_GHGC_3672_MONOMER

2. L-Glutamate:NADP+ oxidoreductase (transaminating), EC 1.4.1.13
   H(+) + 2-oxoglutarate + L-glutamine zwitterion + NADPH ⇌ NADP(+) + 2 L-glutamate  (intracellular)
   Genes: bcf_02595 or bcf_07550 or bcf_07820 or bcf_05790 or bcf_08620 or bcf_11285 or MetaCyc_GHGC_519_MONOMER

3. L-glutamate:NAD+ oxidoreductase (transaminating), EC 1.4.1.14
   H(+) + NADH(2-) + 2-oxoglutarate + L-glutamine zwitterion ⇌ NAD(+) + 2 L-glutamate  (intracellular)
   Genes: bcf_02595 or bcf_07550 or bcf_07820 or bcf_05790 or bcf_08620 or bcf_11285

4. L-glutamate:NAD+ oxidoreductase (deaminating), EC 1.4.1.2, 1.4.1.3, 1.4.1.4
   H2O + NAD(+) + L-glutamate ⇌ H(+) + NADH(2-) + NH4(+) + 2-oxoglutarate  (intracellular)
   Genes: bcf_07550 or bcf_02595 or bcf_07820 or MetaCyc_GHGC_1510_MONOMER

5. L-Glutamate:NADP+ oxidoreductase (deaminating), EC 1.4.1.13, 1.4.1.2, 1.4.1.3, 1.4.1.4
   H2O + NADP(+) + L-glutamate ⇌ H(+) + NH4(+) + 2-oxoglutarate + NADPH  (intracellular)
   Genes: bcf_02595 or bcf_07550 or bcf_07820 or MetaCyc_GHGC_519_MONOMER

6. L-glutamate:ferredoxin oxidoreductase (transaminating), EC 1.4.7.1
   2 H(+) + 2 reduced ferredoxin + 2-oxoglutarate + L-glutamine zwitterion ⇌ 2 oxidized ferredoxin + 2 L-glutamate  (intracellular)
   Genes: MetaCyc_GHGC_3618_MONOMER

7. Ammonia:ferredoxin oxidoreductase, EC 1.7.7.1
   7 H(+) + nitrite + 6 reduced ferredoxin ⇌ NH4(+) + 6 oxidized ferredoxin + 2 H2O  (intracellular)
   Genes: bcf_07210 or bcf_10585 or bcf_10590

8. nitrite:ferredoxin oxidoreductase, EC 1.7.7.2
   nitrite + 2 oxidized ferredoxin + H2O ⇌ 2 reduced ferredoxin + nitrate  (intracellular)
   Genes: bcf_10505 or bcf_10510 or bcf_10515 or bcf_10520

9. reduced ferredoxin:dinitrogen oxidoreductase (ATP-hydrolysing), EC 1.18.6.1
   8 H(+) + 8 reduced ferredoxin + 16 H2O + 16 ATP + dinitrogen ⇌ 2 NH4(+) + 8 oxidized ferredoxin + 16 ADP + 16 phosphate + H2  (intracellular)
   Genes: bcf_06965 or bcf_17445

10. Formamide amidohydrolase, EC 3.5.1.49
   formamide + H2O ⇌ NH4(+) + formate  (intracellular)
   Genes: bcf_19570 or MetaCyc_GHGC_3914_MONOMER

11. ammonia:NAD+ oxidoreductase, EC 1.7.1.10, 1.7.99.1
   2 H(+) + NADH(2-) + hydroxylamine ⇌ NH4(+) + H2O + NAD(+)  (intracellular)
   Genes: bcf_16995 or MetaCyc_GHGC_3399_MONOMER

12. NIRBD-RXN.c, EC 1.6.6.-, 1.7.1.4
   5 H(+) + 3 NADH(2-) + nitrite ⇌ NH4(+) + 2 H2O + 3 NAD(+)  (intracellular)
   Genes: bcf_10585 or bcf_10590 or bcf_07210

13. nitrite:NAD+ oxidoreductase, EC 1.17.3.2, 1.7.1.1, 1.7.1.2
   H(+) + NADH(2-) + nitrate ⇌ nitrite + H2O + NAD(+)  (intracellular)
   Genes: bcf_10505 or bcf_10510 or bcf_10515 or bcf_10520

14. nitrite:acceptor oxidoreductase, EC 1.7.99.4
   nitrite + H2O + an oxidized electron acceptor ⇌ nitrate + AH2  (intracellular)
   Genes: bcf_10505 or bcf_10510 or bcf_10515 or bcf_10520 or MetaCyc_GHGC_2101_MONOMER or MetaCyc_GHGC_2102_MONOMER or MetaCyc_GHGC_2103_MONOMER or MetaCyc_GHGC_2104_MONOMER

15. nitrite:NADP+ oxidoreductase, EC 1.7.1.1, 1.7.1.2, 1.7.1.3
   H(+) + nitrate + NADPH ⇌ nitrite + H2O + NADP(+)  (intracellular)
   Genes: bcf_10505 or bcf_10510 or bcf_10515 or bcf_10520

16. Nitrite reductase (NAD(P)H), EC 1.7.1.4
   5 H(+) + nitrite + 3 NADPH ⇌ NH4(+) + 2 H2O + 3 NADP(+)  (intracellular)
   Genes: bcf_10585 or bcf_10590 or bcf_07210 or MetaCyc_GHGC_2117_MONOMER or MetaCyc_GHGC_2118_MONOMER

17. Reduced flavodoxin:dinitrogen oxidoreductase (ATP-hydrolysing), EC 1.19.6.1
   H2O + ATP + 6 a reduced flavodoxin + dinitrogen ⇌ 2 NH4(+) + 6 an oxidized flavodoxin + ADP + phosphate  (intracellular)
   Genes: bcf_06965 or bcf_17445

18. ammonia:ferricytochrome-c oxidoreductase, EC 1.7.2.2
   6 H(+) + nitrite + 6 ferrocytochrome c ⇌ NH4(+) + 2 H2O + 6 ferricytochrome c  (intracellular)
   Genes: bcf_07210 or bcf_10585 or bcf_10590

19. ethylnitronate:oxygen 2-oxidoreductase (nitrite-forming), EC 1.13.12.16
   H(+) + nitrite + H2O + flavin mononucleotide + acetaldehyde ⇌ FMNH2 + nitroethane + dioxygen  (intracellular)
   Genes: bcf_06925

20. carbonate hydro-lyase (carbon-dioxide-forming), EC 1.6.5.4, 4.2.1.1
   H(+) + bicarbonate ⇌ CO(2) + H2O  (intracellular)
   Genes: bcf_24060 or MetaCyc_GHGC_3104_MONOMER or MetaCyc_GHGC_4777_MONOMER or MetaCyc_GHGC_4812_MONOMER